Pathway: Protein export - Lacticaseibacillus paracasei BD-II
KEGG pathway lcs03060
Organism: Lacticaseibacillus paracasei BD-II (Prokaryotes > Bacteria > Bacilli > Lacticaseibacillus)
Genes are placed on KEGG's reference pathway by orthology. The organism may not use every step.
Class: Genetic Information Processing > Folding, sorting and degradation

The protein export is the active transport of proteins from the cytoplasm to the exterior of the cell, or to the periplasmic compartment in Gram-negative bacteria. The sec dependent pathway is the general protein export system that transports newly synthesized proteins into or across the cell membrane. The translocation channel is formed from a conserved trimeric membrane protein complex, called the Sec61/SecY complex. The twin-arginine translocation (Tat) pathway is another protein transport system that transports folded proteins in bacteria, archaea, and chloroplasts. Many Tat systems comprise three functionally different membrane proteins, TatA, TatB, and TatC, but TatA and TatE seem to have overlapping functions, with TatA having by far the more important role.

## Genes
secY (LCBD_2670): Protein translocase subunit secY [K03076]
secE (LCBD_2471): Preprotein translocase, SecE subunit [K03073]
LCBD_1117: Preprotein translocase subunit SecG [K03075]
LCBD_0850: Protein translocase [K03210]
LCBD_2879: Protein translocase subunit yajC [K03210]
LCBD_1873: Membrane protein oxaA 2 [K03217]
yidC (LCBD_3149): Membrane protein oxaA 1 [K03217]
LCBD_1024: Protein translocase subunit secA [K03070; EC 7.4.2.8]
ffh (LCBD_1802): Signal recognition particle protein [K03106; EC 3.6.5.4]
LCBD_1805: Signal recognition particle-docking protein FtsY [K03110]
lepB (LCBD_0252): Signal peptidase I [K03100; EC 3.4.21.89]
lspA (LCBD_1663): Lipoprotein signal peptidase [K03101; EC 3.4.23.36]
